GCA_030296915.1 (dienerlab/2026_strain_course): PWY-8184
Organism: an organism or community that the file does not name
4 reactions and 2 genes.

- 2-Oxoglutarate + L-Leucine <-> L-Glutamate + 4MOP in the cytosol. L-Leucine:2-oxoglutarate aminotransferase (EC 2.6.1.42), encoded by AP028031_1_1959.
- 2-Oxoglutarate + L-Valine <-> L-Glutamate + 3-Methyl-2-oxobutanoate in the cytosol. L-Valine:2-oxoglutarate aminotransferase (EC 2.6.1.42), encoded by AP028031_1_1959.
- 2-Oxoglutarate + L-Isoleucine <-> L-Glutamate + 3MOP in the cytosol. L-Isoleucine:2-oxoglutarate aminotransferase (EC 2.6.1.42), encoded by AP028031_1_1959.
- CoA + 2-Oxobutyrate + 2 Oxidizedferredoxin -> H+ + CO2 + Propionyl-CoA + 2 Reducedferredoxin in the cytosol. 2-oxobutanoate:ferredoxin 2-oxidoreductase (CoA-propionylating) (EC 1.2.7.1), encoded by AP028031_1_1272.